Lactobacillus crispatus FB049-03 (Tjmoutinho/Lactobacillus): Transport
Organism: Lactobacillus crispatus
97 reactions and 73 genes.
The model file names no subsystems; reactions are grouped by the subsystem or pathway that their identifiers have in BiGG, VMH, KEGG or MetaCyc, so a group may be only a fragment of its pathway.

1. hydrogenase (ubiquinone-8: 2 protons) (rxn10118_c), EC 1.18.99.1
   2 H+ [cytosol] + H2 [cytosol] + Ubiquinone-8 [cytosol] => 2 H+ [extracellular] + Ubiquinol-8 [cytosol]
   Genes: 883094_._3_._peg_._1262 or 883094_._3_._peg_._1264

2. L-methionine R-oxide transport via ABC system (rxn05614_c)
   H2O [cytosol] + ATP [cytosol] + L-methionine R-oxide [extracellular] => ADP [cytosol] + Phosphate [cytosol] + H+ [cytosol] + L-methionine R-oxide [cytosol]
   Genes: (883094_._3_._peg_._1219 or 883094_._3_._peg_._1520) and 883094_._3_._peg_._1217

3. Lead (Pb+2) ABC transporter (rxn10344_c)
   H2O [cytosol] + ATP [cytosol] + Pb [cytosol] => ADP [cytosol] + Phosphate [cytosol] + H+ [cytosol] + Pb [extracellular]
   Genes: 883094_._3_._peg_._2285 or 883094_._3_._peg_._45

4. glycine transport in/out via proton symport (rxn05582_c), EC 2.A.3.1.-
   Glycine [extracellular] + H+ [extracellular] <=> Glycine [cytosol] + H+ [cytosol]
   Genes: 883094_._3_._peg_._2367 or 883094_._3_._peg_._482

5. oligopeptide-transporting ATPase (rxn05542_c), EC 3.6.3.23, 3.A.1.5.-
   H2O [cytosol] + ATP [cytosol] + L-alanylglycine [extracellular] => ADP [cytosol] + Phosphate [cytosol] + H+ [cytosol] + L-alanylglycine [cytosol]
   Genes: (883094_._3_._peg_._2015 or 883094_._3_._peg_._737) or (883094_._3_._peg_._2017 or 883094_._3_._peg_._739) or (883094_._3_._peg_._2016 or 883094_._3_._peg_._736) or (883094_._3_._peg_._1278 or 883094_._3_._peg_._1524 or 883094_._3_._peg_._1560 or 883094_._3_._peg_._1582 or 883094_._3_._peg_._1584 or 883094_._3_._peg_._1585 or 883094_._3_._peg_._1820 or 883094_._3_._peg_._2021 or 883094_._3_._peg_._2022 or 883094_._3_._peg_._2208 or 883094_._3_._peg_._2209 or 883094_._3_._peg_._433 or 883094_._3_._peg_._740 or 883094_._3_._peg_._742 or 883094_._3_._peg_._743)

6. Dipeptide transport via ABC system (ala-thr) (rxn05545_c), EC 3.A.1.5.-
   H2O [cytosol] + ATP [cytosol] + ala-L-Thr-L [extracellular] => ADP [cytosol] + Phosphate [cytosol] + H+ [cytosol] + ala-L-Thr-L [cytosol]
   Genes: (883094_._3_._peg_._2015 or 883094_._3_._peg_._737) or (883094_._3_._peg_._2017 or 883094_._3_._peg_._739) or (883094_._3_._peg_._2016 or 883094_._3_._peg_._736) or (883094_._3_._peg_._1278 or 883094_._3_._peg_._1524 or 883094_._3_._peg_._1560 or 883094_._3_._peg_._1582 or 883094_._3_._peg_._1584 or 883094_._3_._peg_._1585 or 883094_._3_._peg_._1820 or 883094_._3_._peg_._2021 or 883094_._3_._peg_._2022 or 883094_._3_._peg_._2208 or 883094_._3_._peg_._2209 or 883094_._3_._peg_._433 or 883094_._3_._peg_._740 or 883094_._3_._peg_._742 or 883094_._3_._peg_._743)

7. Dipeptide transport via ABC system (ala-glu) (rxn05541_c), EC 3.A.1.5.-
   H2O [cytosol] + ATP [cytosol] + ala-L-glu-L [extracellular] => ADP [cytosol] + Phosphate [cytosol] + H+ [cytosol] + ala-L-glu-L [cytosol]
   Genes: (883094_._3_._peg_._2015 or 883094_._3_._peg_._737) or (883094_._3_._peg_._2017 or 883094_._3_._peg_._739) or (883094_._3_._peg_._2016 or 883094_._3_._peg_._736) or (883094_._3_._peg_._1278 or 883094_._3_._peg_._1524 or 883094_._3_._peg_._1560 or 883094_._3_._peg_._1582 or 883094_._3_._peg_._1584 or 883094_._3_._peg_._1585 or 883094_._3_._peg_._1820 or 883094_._3_._peg_._2021 or 883094_._3_._peg_._2022 or 883094_._3_._peg_._2208 or 883094_._3_._peg_._2209 or 883094_._3_._peg_._433 or 883094_._3_._peg_._740 or 883094_._3_._peg_._742 or 883094_._3_._peg_._743)

8. salicin transport via PEP:Pyr PTS (rxn05647_c)
   Phosphoenolpyruvate [cytosol] + Salicin [extracellular] <=> Pyruvate [cytosol] + Salicin-6P [cytosol]
   Genes: 883094_._3_._peg_._227 and 883094_._3_._peg_._227 and 883094_._3_._peg_._227 and 883094_._3_._peg_._307

9. D-glucosamine transport via PEP:Pyr PTS (rxn05569_c)
   Phosphoenolpyruvate [cytosol] + GLUM [extracellular] <=> Pyruvate [cytosol] + D-Glucosamine phosphate [cytosol]
   Genes: 883094_._3_._peg_._307

10. D-fructose transport via PEP:Pyr PTS (rxn05560_c)
   Phosphoenolpyruvate [cytosol] + D-Fructose [extracellular] <=> Pyruvate [cytosol] + D-fructose-1-phosphate [cytosol]
   Genes: 883094_._3_._peg_._1686 and 883094_._3_._peg_._1686 and 883094_._3_._peg_._1686 and 883094_._3_._peg_._307

11. mannitol transport via PEP:Pyr PTS (rxn05617_c)
   Phosphoenolpyruvate [cytosol] + D-Mannitol [extracellular] <=> Pyruvate [cytosol] + D-mannitol-1-phosphate [cytosol]
   Genes: 883094_._3_._peg_._307 and 883094_._3_._peg_._476 and 883094_._3_._peg_._477 and 883094_._3_._peg_._477

12. maltose transport via PEP:Pyr PTS (rxn05607_c)
   Phosphoenolpyruvate [cytosol] + Maltose [extracellular] <=> Pyruvate [cytosol] + maltose-6-phosphate [cytosol]
   Genes: 883094_._3_._peg_._307

13. sucrose transport via PEP:Pyr PTS (rxn05655_c)
   Phosphoenolpyruvate [cytosol] + Sucrose [extracellular] <=> Pyruvate [cytosol] + 6-Phosphosucrose [cytosol]
   Genes: 883094_._3_._peg_._307 and 883094_._3_._peg_._534 and 883094_._3_._peg_._534

14. Galactitol transport via PEP:Pyr PTS (rxn05567_c)
   Phosphoenolpyruvate [cytosol] + Dulcose [extracellular] <=> Pyruvate [cytosol] + Galactitol 1-phosphate [cytosol]
   Genes: 883094_._3_._peg_._307

15. N-Acetyl-D-glucosamine transport via PEP:Pyr PTS (rxn05485_c)
   Phosphoenolpyruvate [cytosol] + N-Acetyl-D-glucosamine [extracellular] <=> Pyruvate [cytosol] + N-Acetyl-D-glucosamine 6-phosphate [cytosol]
   Genes: 883094_._3_._peg_._307

16. arbutin transport via PEP:Pyr PTS (rxn05501_c)
   Phosphoenolpyruvate [cytosol] + Ursin [extracellular] <=> Pyruvate [cytosol] + Arbutin-6P [cytosol]
   Genes: 883094_._3_._peg_._227 and 883094_._3_._peg_._227 and 883094_._3_._peg_._227 and 883094_._3_._peg_._307

17. D-sorbitol transport via PEP:Pyr PTS (rxn10184_c)
   Phosphoenolpyruvate [cytosol] + Sorbitol [extracellular] <=> Pyruvate [cytosol] + Sorbitol 6-phosphate [cytosol]
   Genes: 883094_._3_._peg_._307

18. D-mannose transport via PEP:Pyr PTS (rxn05610_c)
   Phosphoenolpyruvate [cytosol] + D-Mannose [extracellular] <=> Pyruvate [cytosol] + D-mannose-6-phosphate [cytosol]
   Genes: 883094_._3_._peg_._486 or (883094_._3_._peg_._307 and 883094_._3_._peg_._487 and 883094_._3_._peg_._488 and 883094_._3_._peg_._488)

19. D-glucose transport via PEP:Pyr PTS (rxn05226_c)
   D-Glucose [extracellular] + Phosphoenolpyruvate [cytosol] <=> Pyruvate [cytosol] + D-glucose-6-phosphate [cytosol]
   Genes: 883094_._3_._peg_._307

20. trehalose transport via PEP:Pyr PTS (rxn02005_c)
   Phosphoenolpyruvate [cytosol] + TRHL [extracellular] <=> Pyruvate [cytosol] + Trehalose 6-phosphate [cytosol]
   Genes: 883094_._3_._peg_._1021 and 883094_._3_._peg_._1021 and 883094_._3_._peg_._307

21. cellobiose transport via PEP:Pyr PTS (rxn05518_c)
   Phosphoenolpyruvate [cytosol] + CELB [extracellular] <=> Pyruvate [cytosol] + cellobiose 6-phoshate [cytosol]
   Genes: (883094_._3_._peg_._1790 or 883094_._3_._peg_._332 or 883094_._3_._peg_._450 or 883094_._3_._peg_._451 or 883094_._3_._peg_._452 or 883094_._3_._peg_._58 or 883094_._3_._peg_._62) or 883094_._3_._peg_._68

22. Cadmium-translocating P-type ATPase (rxn05516_c), EC 3.6.3.3, 3.6.3.46, 3.A.3.-.-
   H2O [cytosol] + ATP [cytosol] + Cd2+ [cytosol] => ADP [cytosol] + Phosphate [cytosol] + H+ [cytosol] + Cd2+ [extracellular]
   Genes: 883094_._3_._peg_._2285 or 883094_._3_._peg_._45

23. ATP phosphohydrolase (glycerol-3-phosphate-importing) (rxn05158_c), EC 3.6.3.20, 7.6.2.j
   H2O [cytosol] + ATP [cytosol] + Glycerol-3-phosphate [extracellular] => ADP [cytosol] + Phosphate [cytosol] + H+ [cytosol] + Glycerol-3-phosphate [cytosol]
   Genes: 883094_._3_._peg_._1847 or 883094_._3_._peg_._1849

24. H2Ot5 (rxn05319_c)
   H2O [cytosol] => H2O [extracellular]

25. oligopeptide-transporting ATPase (rxn05539_c), EC 3.6.3.23, 3.A.1.5.-
   H2O [cytosol] + ATP [cytosol] + Cys-Gly [extracellular] => ADP [cytosol] + Phosphate [cytosol] + H+ [cytosol] + Cys-Gly [cytosol]
   Genes: (883094_._3_._peg_._2015 or 883094_._3_._peg_._737) or (883094_._3_._peg_._2017 or 883094_._3_._peg_._739) or (883094_._3_._peg_._2016 or 883094_._3_._peg_._736) or (883094_._3_._peg_._1278 or 883094_._3_._peg_._1524 or 883094_._3_._peg_._1560 or 883094_._3_._peg_._1582 or 883094_._3_._peg_._1584 or 883094_._3_._peg_._1585 or 883094_._3_._peg_._1820 or 883094_._3_._peg_._2021 or 883094_._3_._peg_._2022 or 883094_._3_._peg_._2208 or 883094_._3_._peg_._2209 or 883094_._3_._peg_._433 or 883094_._3_._peg_._740 or 883094_._3_._peg_._742 or 883094_._3_._peg_._743)

26. Ammonia transport via diffusion (rxn05466_c)
   NH3 [extracellular] <=> NH3 [cytosol]
   Genes: 883094_._3_._peg_._461

27. oligopeptide-transporting ATPase (rxn05535_c), EC 3.6.3.23, 3.A.1.5.-
   H2O [cytosol] + ATP [cytosol] + Gly-Met [extracellular] => ADP [cytosol] + Phosphate [cytosol] + H+ [cytosol] + Gly-Met [cytosol]
   Genes: (883094_._3_._peg_._2015 or 883094_._3_._peg_._737) or (883094_._3_._peg_._2017 or 883094_._3_._peg_._739) or (883094_._3_._peg_._2016 or 883094_._3_._peg_._736) or (883094_._3_._peg_._1278 or 883094_._3_._peg_._1524 or 883094_._3_._peg_._1560 or 883094_._3_._peg_._1582 or 883094_._3_._peg_._1584 or 883094_._3_._peg_._1585 or 883094_._3_._peg_._1820 or 883094_._3_._peg_._2021 or 883094_._3_._peg_._2022 or 883094_._3_._peg_._2208 or 883094_._3_._peg_._2209 or 883094_._3_._peg_._433 or 883094_._3_._peg_._740 or 883094_._3_._peg_._742 or 883094_._3_._peg_._743)

28. phosphate-transporting ATPase (rxn05145_c), EC 3.6.3.27, 3.A.1.7.-, 7.3.2.1
   H2O [cytosol] + ATP [cytosol] + Phosphate [extracellular] <=> ADP [cytosol] + 2 Phosphate [cytosol] + H+ [cytosol]
   Genes: (883094_._3_._peg_._1281 or 883094_._3_._peg_._572) and 883094_._3_._peg_._1282 and 883094_._3_._peg_._1283 and 883094_._3_._peg_._1284

29. nonpolar-amino-acid-transporting ATPase (rxn05219_c), EC 3.6.3.22
   H2O [cytosol] + ATP [cytosol] + L-Methionine [extracellular] => ADP [cytosol] + Phosphate [cytosol] + L-Methionine [cytosol] + H+ [cytosol]
   Genes: (883094_._3_._peg_._1219 or 883094_._3_._peg_._1520) and 883094_._3_._peg_._1217

30. cytochrome oxidase bo3 (ubiquinol-8: 2.5 protons) (rxn10113_c)
   0.5 O2 [cytosol] + 2.5 H+ [cytosol] + Ubiquinol-8 [cytosol] => H2O [cytosol] + 2.5 H+ [extracellular] + Ubiquinone-8 [cytosol]
   Genes: (883094_._3_._peg_._1262 or 883094_._3_._peg_._1264) and 883094_._3_._peg_._1265

31. zinc transport via ABC system (rxn05150_c), EC 3.A.1.15.-, 7.2.2.s
   H2O [cytosol] + ATP [cytosol] + Zn2+ [extracellular] => ADP [cytosol] + Phosphate [cytosol] + Zn2+ [cytosol] + H+ [cytosol]
   Genes: 883094_._3_._peg_._1689

32. oligopeptide-transporting ATPase (rxn05533_c), EC 3.6.3.23, 3.A.1.5.-
   H2O [cytosol] + ATP [cytosol] + ala-L-asp-L [extracellular] => ADP [cytosol] + Phosphate [cytosol] + H+ [cytosol] + ala-L-asp-L [cytosol]
   Genes: (883094_._3_._peg_._2015 or 883094_._3_._peg_._737) or (883094_._3_._peg_._2017 or 883094_._3_._peg_._739) or (883094_._3_._peg_._2016 or 883094_._3_._peg_._736) or (883094_._3_._peg_._1278 or 883094_._3_._peg_._1524 or 883094_._3_._peg_._1560 or 883094_._3_._peg_._1582 or 883094_._3_._peg_._1584 or 883094_._3_._peg_._1585 or 883094_._3_._peg_._1820 or 883094_._3_._peg_._2021 or 883094_._3_._peg_._2022 or 883094_._3_._peg_._2208 or 883094_._3_._peg_._2209 or 883094_._3_._peg_._433 or 883094_._3_._peg_._740 or 883094_._3_._peg_._742 or 883094_._3_._peg_._743)

33. Gly-Phe ABC transporters (rxn12850_c), EC 3.A.1.5.-
   H2O [cytosol] + ATP [cytosol] + Gly-Phe [extracellular] => ADP [cytosol] + Phosphate [cytosol] + H+ [cytosol] + Gly-Phe [cytosol]
   Genes: (883094_._3_._peg_._2015 or 883094_._3_._peg_._737) or (883094_._3_._peg_._2017 or 883094_._3_._peg_._739) or (883094_._3_._peg_._2016 or 883094_._3_._peg_._736) or (883094_._3_._peg_._1278 or 883094_._3_._peg_._1524 or 883094_._3_._peg_._1560 or 883094_._3_._peg_._1582 or 883094_._3_._peg_._1584 or 883094_._3_._peg_._1585 or 883094_._3_._peg_._1820 or 883094_._3_._peg_._2021 or 883094_._3_._peg_._2022 or 883094_._3_._peg_._2208 or 883094_._3_._peg_._2209 or 883094_._3_._peg_._433 or 883094_._3_._peg_._740 or 883094_._3_._peg_._742 or 883094_._3_._peg_._743)

34. D-serine transport via proton symport (rxn05649_c), EC 2.A.3.1.-
   H+ [extracellular] + D-Serine [extracellular] <=> H+ [cytosol] + D-Serine [cytosol]
   Genes: 883094_._3_._peg_._2367 or 883094_._3_._peg_._482

35. 4-aminobutyrate/glutamate antiport (rxn10136_c)
   L-Glutamate [extracellular] + GABA [cytosol] <=> L-Glutamate [cytosol] + GABA [extracellular]
   Genes: 883094_._3_._peg_._2169

36. SERt2 (rxn05307_c), EC 2.A.42.-.-
   L-Serine [extracellular] + H+ [extracellular] <=> L-Serine [cytosol] + H+ [cytosol]
   Genes: 883094_._3_._peg_._2367 or 883094_._3_._peg_._482

37. D-methionine transport via ABC system (rxn05183_c), EC 7.4.2.j
   H2O [cytosol] + ATP [cytosol] + D-Methionine [extracellular] => ADP [cytosol] + Phosphate [cytosol] + H+ [cytosol] + D-Methionine [cytosol]
   Genes: (883094_._3_._peg_._1219 or 883094_._3_._peg_._1520) and 883094_._3_._peg_._1217

38. Gly-Cys ABC transporters (rxn12848_c), EC 3.A.1.5.-
   H2O [cytosol] + ATP [cytosol] + Gly-Cys [extracellular] => ADP [cytosol] + Phosphate [cytosol] + H+ [cytosol] + Gly-Cys [cytosol]
   Genes: (883094_._3_._peg_._2015 or 883094_._3_._peg_._737) or (883094_._3_._peg_._2017 or 883094_._3_._peg_._739) or (883094_._3_._peg_._2016 or 883094_._3_._peg_._736) or (883094_._3_._peg_._1278 or 883094_._3_._peg_._1524 or 883094_._3_._peg_._1560 or 883094_._3_._peg_._1582 or 883094_._3_._peg_._1584 or 883094_._3_._peg_._1585 or 883094_._3_._peg_._1820 or 883094_._3_._peg_._2021 or 883094_._3_._peg_._2022 or 883094_._3_._peg_._2208 or 883094_._3_._peg_._2209 or 883094_._3_._peg_._433 or 883094_._3_._peg_._740 or 883094_._3_._peg_._742 or 883094_._3_._peg_._743)

39. Xanthine ion-coupled transport (rxn05202_c), EC 2.A.40.-.-
   H+ [extracellular] + XAN [extracellular] <=> H+ [cytosol] + XAN [cytosol]
   Genes: 883094_._3_._peg_._1984

40. oligopeptide-transporting ATPase (rxn05547_c), EC 3.6.3.23, 3.A.1.5.-
   H2O [cytosol] + ATP [cytosol] + Gly-Gln [extracellular] => ADP [cytosol] + Phosphate [cytosol] + H+ [cytosol] + Gly-Gln [cytosol]
   Genes: (883094_._3_._peg_._2015 or 883094_._3_._peg_._737) or (883094_._3_._peg_._2017 or 883094_._3_._peg_._739) or (883094_._3_._peg_._2016 or 883094_._3_._peg_._736) or (883094_._3_._peg_._1278 or 883094_._3_._peg_._1524 or 883094_._3_._peg_._1560 or 883094_._3_._peg_._1582 or 883094_._3_._peg_._1584 or 883094_._3_._peg_._1585 or 883094_._3_._peg_._1820 or 883094_._3_._peg_._2021 or 883094_._3_._peg_._2022 or 883094_._3_._peg_._2208 or 883094_._3_._peg_._2209 or 883094_._3_._peg_._433 or 883094_._3_._peg_._740 or 883094_._3_._peg_._742 or 883094_._3_._peg_._743)

41. riboflavin transport in via proton symport (rxn05645_c)
   H+ [extracellular] + Riboflavin [extracellular] <=> H+ [cytosol] + Riboflavin [cytosol]
   Genes: 883094_._3_._peg_._1097

42. ATP phosphohydrolase (disaccharide-importing) (rxn05608_c), EC 3.6.3.18
   H2O [cytosol] + ATP [cytosol] + Amylotriose [extracellular] => ADP [cytosol] + Phosphate [cytosol] + H+ [cytosol] + Amylotriose [cytosol]
   Genes: 883094_._3_._peg_._1601

43. D-alanine transport via proton symport (rxn05494_c), EC 2.A.3.1.-
   H+ [extracellular] + D-Alanine [extracellular] <=> H+ [cytosol] + D-Alanine [cytosol]
   Genes: (883094_._3_._peg_._2367 or 883094_._3_._peg_._482) or (883094_._3_._peg_._2367 or 883094_._3_._peg_._482)

44. Na+/malate symporter (rxn05207_c)
   L-Malate [extracellular] + Na+ [extracellular] <=> L-Malate [cytosol] + Na+ [cytosol]
   Genes: 883094_._3_._peg_._1210

45. Maltose permease MAL31 (rxn05605_c), EC 2.A.56.-.-
   H+ [extracellular] + L-Malate [extracellular] <=> H+ [cytosol] + L-Malate [cytosol]
   Genes: 883094_._3_._peg_._1210

46. Maltose-ABC transport (rxn05170_c), EC 3.6.3.18, 3.6.3.19, 3.A.1.1.-
   H2O [cytosol] + ATP [cytosol] + Maltose [extracellular] => ADP [cytosol] + Phosphate [cytosol] + H+ [cytosol] + Maltose [cytosol]
   Genes: 883094_._3_._peg_._1601

47. Gly-Try ABC transporters (rxn12851_c), EC 3.A.1.5.-
   H2O [cytosol] + ATP [cytosol] + Gly-Tyr [extracellular] => ADP [cytosol] + Phosphate [cytosol] + H+ [cytosol] + Gly-Tyr [cytosol]
   Genes: (883094_._3_._peg_._2015 or 883094_._3_._peg_._737) or (883094_._3_._peg_._2017 or 883094_._3_._peg_._739) or (883094_._3_._peg_._2016 or 883094_._3_._peg_._736) or (883094_._3_._peg_._1278 or 883094_._3_._peg_._1524 or 883094_._3_._peg_._1560 or 883094_._3_._peg_._1582 or 883094_._3_._peg_._1584 or 883094_._3_._peg_._1585 or 883094_._3_._peg_._1820 or 883094_._3_._peg_._2021 or 883094_._3_._peg_._2022 or 883094_._3_._peg_._2208 or 883094_._3_._peg_._2209 or 883094_._3_._peg_._433 or 883094_._3_._peg_._740 or 883094_._3_._peg_._742 or 883094_._3_._peg_._743)

48. ATP phosphohydrolase (ferric-ion-transporting) (rxn05195_c), EC 3.6.3.30, 7.2.2.e
   H2O [cytosol] + ATP [cytosol] + fe3 [extracellular] => ADP [cytosol] + Phosphate [cytosol] + H+ [cytosol] + fe3 [cytosol]

49. Proton sodium antiport (rxn05209_c)
   H+ [cytosol] + Na+ [extracellular] <=> H+ [extracellular] + Na+ [cytosol]
   Genes: 883094_._3_._peg_._2344 or 883094_._3_._peg_._2344

50. manganese transport in via proton symport (rxn05618_c), EC 2.A.55.-.-
   Mn2+ [extracellular] + H+ [extracellular] => Mn2+ [cytosol] + H+ [cytosol]
   Genes: 883094_._3_._peg_._18

51. cobalt transport in/out via permease (no H+) (rxn10474_c)
   Co2+ [cytosol] <=> Co2+ [extracellular]
   Genes: 883094_._3_._peg_._1852

52. L-methionine S-oxide transport via ABC system (rxn05613_c)
   H2O [cytosol] + ATP [cytosol] + L-Methionine S-oxide [extracellular] => ADP [cytosol] + Phosphate [cytosol] + H+ [cytosol] + L-Methionine S-oxide [cytosol]
   Genes: (883094_._3_._peg_._1219 or 883094_._3_._peg_._1520) and 883094_._3_._peg_._1217

53. Transport of a-ketoglutarate, extracellular (rxn05493_c), EC 2.A.1.6.-
   2-Oxoglutarate [extracellular] + H+ [extracellular] <=> 2-Oxoglutarate [cytosol] + H+ [cytosol]
   Genes: 883094_._3_._peg_._1210

54. Mercury (Hg+2) ABC transporter (rxn10343_c)
   H2O [cytosol] + ATP [cytosol] + Hg2+ [cytosol] => ADP [cytosol] + Phosphate [cytosol] + H+ [cytosol] + Hg2+ [extracellular]
   Genes: 883094_._3_._peg_._2285 or 883094_._3_._peg_._45

55. oligopeptide-transporting ATPase (rxn05544_c), EC 3.6.3.23, 3.A.1.5.-
   H2O [cytosol] + ATP [cytosol] + Ala-Leu [extracellular] => ADP [cytosol] + Phosphate [cytosol] + H+ [cytosol] + Ala-Leu [cytosol]
   Genes: (883094_._3_._peg_._2015 or 883094_._3_._peg_._737) or (883094_._3_._peg_._2017 or 883094_._3_._peg_._739) or (883094_._3_._peg_._2016 or 883094_._3_._peg_._736) or (883094_._3_._peg_._1278 or 883094_._3_._peg_._1524 or 883094_._3_._peg_._1560 or 883094_._3_._peg_._1582 or 883094_._3_._peg_._1584 or 883094_._3_._peg_._1585 or 883094_._3_._peg_._1820 or 883094_._3_._peg_._2021 or 883094_._3_._peg_._2022 or 883094_._3_._peg_._2208 or 883094_._3_._peg_._2209 or 883094_._3_._peg_._433 or 883094_._3_._peg_._740 or 883094_._3_._peg_._742 or 883094_._3_._peg_._743)

56. oligopeptide-transporting ATPase (rxn05537_c), EC 3.6.3.23
   H2O [cytosol] + ATP [cytosol] + gly-asp-L [extracellular] => ADP [cytosol] + Phosphate [cytosol] + H+ [cytosol] + gly-asp-L [cytosol]
   Genes: (883094_._3_._peg_._2015 or 883094_._3_._peg_._737) or (883094_._3_._peg_._2017 or 883094_._3_._peg_._739) or (883094_._3_._peg_._2016 or 883094_._3_._peg_._736) or (883094_._3_._peg_._1278 or 883094_._3_._peg_._1524 or 883094_._3_._peg_._1560 or 883094_._3_._peg_._1582 or 883094_._3_._peg_._1584 or 883094_._3_._peg_._1585 or 883094_._3_._peg_._1820 or 883094_._3_._peg_._2021 or 883094_._3_._peg_._2022 or 883094_._3_._peg_._2208 or 883094_._3_._peg_._2209 or 883094_._3_._peg_._433 or 883094_._3_._peg_._740 or 883094_._3_._peg_._742 or 883094_._3_._peg_._743)

57. cytochrome oxidase bd (menaquinol-8: 2 protons) (rxn10806_c)
   0.5 O2 [cytosol] + 2 H+ [cytosol] + Menaquinol 8 [cytosol] => H2O [cytosol] + 2 H+ [extracellular] + Menaquinone 8 [cytosol]
   Genes: (883094_._3_._peg_._1262 or 883094_._3_._peg_._1264) or 883094_._3_._peg_._1265

58. Hypoxanthine ion-coupled transport (rxn05201_c)
   H+ [extracellular] + HYXN [extracellular] <=> H+ [cytosol] + HYXN [cytosol]
   Genes: 883094_._3_._peg_._2263 or 883094_._3_._peg_._2320

59. Dipeptide transport via ABC system (gly-pro-L) (rxn05538_c), EC 3.A.1.5.-
   H2O [cytosol] + ATP [cytosol] + gly-pro-L [extracellular] => ADP [cytosol] + Phosphate [cytosol] + H+ [cytosol] + gly-pro-L [cytosol]
   Genes: (883094_._3_._peg_._2015 or 883094_._3_._peg_._737) or (883094_._3_._peg_._2017 or 883094_._3_._peg_._739) or (883094_._3_._peg_._2016 or 883094_._3_._peg_._736) or (883094_._3_._peg_._1278 or 883094_._3_._peg_._1524 or 883094_._3_._peg_._1560 or 883094_._3_._peg_._1582 or 883094_._3_._peg_._1584 or 883094_._3_._peg_._1585 or 883094_._3_._peg_._1820 or 883094_._3_._peg_._2021 or 883094_._3_._peg_._2022 or 883094_._3_._peg_._2208 or 883094_._3_._peg_._2209 or 883094_._3_._peg_._433 or 883094_._3_._peg_._740 or 883094_._3_._peg_._742 or 883094_._3_._peg_._743)

60. maltohexaose transport via ABC system (rxn10174_c)
   H2O [cytosol] + ATP [cytosol] + Maltohexaose [extracellular] => ADP [cytosol] + Phosphate [cytosol] + H+ [cytosol] + Maltohexaose [cytosol]
   Genes: 883094_._3_._peg_._1601

61. Gly-Leu ABC transporters (rxn12849_c), EC 3.A.1.5.-
   H2O [cytosol] + ATP [cytosol] + Gly-Leu [extracellular] => ADP [cytosol] + Phosphate [cytosol] + H+ [cytosol] + Gly-Leu [cytosol]
   Genes: (883094_._3_._peg_._2015 or 883094_._3_._peg_._737) or (883094_._3_._peg_._2017 or 883094_._3_._peg_._739) or (883094_._3_._peg_._2016 or 883094_._3_._peg_._736) or (883094_._3_._peg_._1278 or 883094_._3_._peg_._1524 or 883094_._3_._peg_._1560 or 883094_._3_._peg_._1582 or 883094_._3_._peg_._1584 or 883094_._3_._peg_._1585 or 883094_._3_._peg_._1820 or 883094_._3_._peg_._2021 or 883094_._3_._peg_._2022 or 883094_._3_._peg_._2208 or 883094_._3_._peg_._2209 or 883094_._3_._peg_._433 or 883094_._3_._peg_._740 or 883094_._3_._peg_._742 or 883094_._3_._peg_._743)

62. O2 transport via diffusion (rxn05468_c)
   O2 [extracellular] <=> O2 [cytosol]

63. Dipeptide transport via ABC system (gly-glu) (rxn05534_c)
   H2O [cytosol] + ATP [cytosol] + gly-glu-L [extracellular] => ADP [cytosol] + Phosphate [cytosol] + H+ [cytosol] + gly-glu-L [cytosol]
   Genes: (883094_._3_._peg_._2015 or 883094_._3_._peg_._737) or (883094_._3_._peg_._2017 or 883094_._3_._peg_._739) or (883094_._3_._peg_._2016 or 883094_._3_._peg_._736) or (883094_._3_._peg_._1278 or 883094_._3_._peg_._1524 or 883094_._3_._peg_._1560 or 883094_._3_._peg_._1582 or 883094_._3_._peg_._1584 or 883094_._3_._peg_._1585 or 883094_._3_._peg_._1820 or 883094_._3_._peg_._2021 or 883094_._3_._peg_._2022 or 883094_._3_._peg_._2208 or 883094_._3_._peg_._2209 or 883094_._3_._peg_._433 or 883094_._3_._peg_._740 or 883094_._3_._peg_._742 or 883094_._3_._peg_._743)

64. oligopeptide-transporting ATPase (rxn05540_c), EC 3.6.3.23, 3.A.1.5.-
   H2O [cytosol] + ATP [cytosol] + Ala-Gln [extracellular] => ADP [cytosol] + Phosphate [cytosol] + H+ [cytosol] + Ala-Gln [cytosol]
   Genes: (883094_._3_._peg_._2015 or 883094_._3_._peg_._737) or (883094_._3_._peg_._2017 or 883094_._3_._peg_._739) or (883094_._3_._peg_._2016 or 883094_._3_._peg_._736) or (883094_._3_._peg_._1278 or 883094_._3_._peg_._1524 or 883094_._3_._peg_._1560 or 883094_._3_._peg_._1582 or 883094_._3_._peg_._1584 or 883094_._3_._peg_._1585 or 883094_._3_._peg_._1820 or 883094_._3_._peg_._2021 or 883094_._3_._peg_._2022 or 883094_._3_._peg_._2208 or 883094_._3_._peg_._2209 or 883094_._3_._peg_._433 or 883094_._3_._peg_._740 or 883094_._3_._peg_._742 or 883094_._3_._peg_._743)

65. Uracil permease (rxn05197_c), EC 2.A.40.-.-
   H+ [extracellular] + Uracil [extracellular] <=> H+ [cytosol] + Uracil [cytosol]
   Genes: 883094_._3_._peg_._392

66. ATP phosphohydrolase (polar-amino-acid-importing) (rxn05155_c), EC 3.6.3.21, 7.4.2.1
   H2O [cytosol] + ATP [cytosol] + L-Glutamine [extracellular] => ADP [cytosol] + Phosphate [cytosol] + L-Glutamine [cytosol] + H+ [cytosol]
   Genes: 883094_._3_._peg_._372

67. Dipeptide transport via ABC system (met-ala) (rxn05536_c), EC 3.A.1.5.-
   H2O [cytosol] + ATP [cytosol] + met-L-ala-L [extracellular] => ADP [cytosol] + Phosphate [cytosol] + H+ [cytosol] + met-L-ala-L [cytosol]
   Genes: (883094_._3_._peg_._2015 or 883094_._3_._peg_._737) or (883094_._3_._peg_._2017 or 883094_._3_._peg_._739) or (883094_._3_._peg_._2016 or 883094_._3_._peg_._736) or (883094_._3_._peg_._1278 or 883094_._3_._peg_._1524 or 883094_._3_._peg_._1560 or 883094_._3_._peg_._1582 or 883094_._3_._peg_._1584 or 883094_._3_._peg_._1585 or 883094_._3_._peg_._1820 or 883094_._3_._peg_._2021 or 883094_._3_._peg_._2022 or 883094_._3_._peg_._2208 or 883094_._3_._peg_._2209 or 883094_._3_._peg_._433 or 883094_._3_._peg_._740 or 883094_._3_._peg_._742 or 883094_._3_._peg_._743)

68. Dipeptide transport via ABC system (gly-asn) (rxn05546_c), EC 3.A.1.5.-
   H2O [cytosol] + ATP [cytosol] + gly-asn-L [extracellular] => ADP [cytosol] + Phosphate [cytosol] + H+ [cytosol] + gly-asn-L [cytosol]
   Genes: (883094_._3_._peg_._2015 or 883094_._3_._peg_._737) or (883094_._3_._peg_._2017 or 883094_._3_._peg_._739) or (883094_._3_._peg_._2016 or 883094_._3_._peg_._736) or (883094_._3_._peg_._1278 or 883094_._3_._peg_._1524 or 883094_._3_._peg_._1560 or 883094_._3_._peg_._1582 or 883094_._3_._peg_._1584 or 883094_._3_._peg_._1585 or 883094_._3_._peg_._1820 or 883094_._3_._peg_._2021 or 883094_._3_._peg_._2022 or 883094_._3_._peg_._2208 or 883094_._3_._peg_._2209 or 883094_._3_._peg_._433 or 883094_._3_._peg_._740 or 883094_._3_._peg_._742 or 883094_._3_._peg_._743)

69. Potassium uptake (rxn05206_c), EC 1.A.1.-.-
   K+ [extracellular] <=> K+ [cytosol]
   Genes: 883094_._3_._peg_._503

70. oligopeptide-transporting ATPase (rxn05543_c), EC 3.6.3.23, 3.A.1.5.-
   H2O [cytosol] + ATP [cytosol] + Ala-His [extracellular] => ADP [cytosol] + Phosphate [cytosol] + H+ [cytosol] + Ala-His [cytosol]
   Genes: (883094_._3_._peg_._2015 or 883094_._3_._peg_._737) or (883094_._3_._peg_._2017 or 883094_._3_._peg_._739) or (883094_._3_._peg_._2016 or 883094_._3_._peg_._736) or (883094_._3_._peg_._1278 or 883094_._3_._peg_._1524 or 883094_._3_._peg_._1560 or 883094_._3_._peg_._1582 or 883094_._3_._peg_._1584 or 883094_._3_._peg_._1585 or 883094_._3_._peg_._1820 or 883094_._3_._peg_._2021 or 883094_._3_._peg_._2022 or 883094_._3_._peg_._2208 or 883094_._3_._peg_._2209 or 883094_._3_._peg_._433 or 883094_._3_._peg_._740 or 883094_._3_._peg_._742 or 883094_._3_._peg_._743)

71. thiamine transport via ABC system (rxn05177_c), EC 7.6.2.p
   H2O [cytosol] + ATP [cytosol] + Thiamin [extracellular] => ADP [cytosol] + Phosphate [cytosol] + H+ [cytosol] + Thiamin [cytosol]
   Genes: 883094_._3_._peg_._2138 and 883094_._3_._peg_._2139

72. CO2 transporter via diffusion (rxn05467_c)
   CO2 [extracellular] <=> CO2 [cytosol]

73. Branched chain amino acid:H+ symporter (Isoleucine) (rxn05244_c)
   H+ [extracellular] + L-Isoleucine [extracellular] => H+ [cytosol] + L-Isoleucine [cytosol]

74. Dephospho-CoA transporter (rxn13781_c)
   2 H+ [extracellular] + Dephospho-CoA [extracellular] => 2 H+ [cytosol] + Dephospho-CoA [cytosol]

75. CoA transporter (rxn10832_c)
   CoA [extracellular] => CoA [cytosol]

76. chlorideion transport out via diffusion (rxn10473_c)
   Cl- [extracellular] => Cl- [cytosol]

77. sulfate transport in via proton symport (rxn05651_c), EC 2.A.53.-.-
   Sulfate [extracellular] + H+ [extracellular] => Sulfate [cytosol] + H+ [cytosol]

78. ATP phosphohydrolase (polar-amino-acid-importing) (rxn05151_c), EC 3.6.3.21
   H2O [cytosol] + ATP [cytosol] + L-Lysine [extracellular] => ADP [cytosol] + Phosphate [cytosol] + L-Lysine [cytosol] + H+ [cytosol]

79. M-diaminopimelic acid ABC transport (rxn10145_c), EC 7.4.2.-
   H2O [cytosol] + ATP [cytosol] + meso-2,6-Diaminopimelate [extracellular] => ADP [cytosol] + Phosphate [cytosol] + H+ [cytosol] + meso-2,6-Diaminopimelate [cytosol]

80. L-tryptophan transport in via proton symport (rxn05663_c), EC 2.A.3.1.-
   L-Tryptophan [extracellular] + H+ [extracellular] => L-Tryptophan [cytosol] + H+ [cytosol]

81. Cobinamide transport via ABC system (rxn10449_c), EC 7.6.2.g
   H2O [cytosol] + ATP [cytosol] + Cobinamide [extracellular] => ADP [cytosol] + Phosphate [cytosol] + H+ [cytosol] + Cobinamide [cytosol]

82. ATP-dependent permease AUS1 (rxn12860_c)
   Lanosterol [extracellular] => Lanosterol [cytosol]

83. Transport of putrescine, extracellular (rxn05687_c)
   H+ [extracellular] + Putrescine [extracellular] => H+ [cytosol] + Putrescine [cytosol]

84. Octadecanoate transport via proton symport (rxn10161_c)
   H+ [extracellular] + ocdca [extracellular] => H+ [cytosol] + ocdca [cytosol]

85. calcium transport in/out via proton antiporter (rxn05514_c), EC 2.A.19.-.-
   Ca2+ [extracellular] + H+ [cytosol] => Ca2+ [cytosol] + H+ [extracellular]

86. NADP transporter (rxn13360_c)
   NADP [extracellular] => NADP [cytosol]

87. spermidine transport via ABC system (rxn05175_c), EC 3.6.3.31
   H2O [cytosol] + ATP [cytosol] + Spermidine [extracellular] => ADP [cytosol] + Phosphate [cytosol] + H+ [cytosol] + Spermidine [cytosol]

88. L-valine transport in via proton symport (rxn05669_c)
   H+ [extracellular] + L-Valine [extracellular] => H+ [cytosol] + L-Valine [cytosol]

89. Guanosine ion-coupled transport (rxn05204_c)
   H+ [extracellular] + Guanosine [extracellular] => H+ [cytosol] + Guanosine [cytosol]

90. ARGt2 (rxn05303_c)
   L-Arginine [extracellular] + H+ [extracellular] => L-Arginine [cytosol] + H+ [cytosol]

91. Heme transport via ABC system (rxn05148_c)
   H2O [cytosol] + ATP [cytosol] + Heme [extracellular] => ADP [cytosol] + Phosphate [cytosol] + Heme [cytosol] + H+ [cytosol]

92. Menaquinone transport (rxn12664_c)
   Menaquinone 7 [extracellular] => Menaquinone 7 [cytosol]

93. folate transport via proton simport (rxn05255_c)
   H+ [extracellular] + Folate [extracellular] => H+ [cytosol] + Folate [cytosol]

94. Copper transport via ABC system (rxn10481_c)
   H2O [cytosol] + ATP [cytosol] + Cu2+ [extracellular] => ADP [cytosol] + Phosphate [cytosol] + Cu2+ [cytosol] + H+ [cytosol]
   Genes: 883094_._3_._peg_._2285 or 883094_._3_._peg_._45

95. Copper-transporting ATPase (rxn05528_c), EC 3.6.3.-, 3.6.3.4, 3.A.3.-.-
   H2O [cytosol] + ATP [cytosol] + Cu2+ [cytosol] => ADP [cytosol] + Phosphate [cytosol] + Cu2+ [extracellular] + H+ [cytosol]
   Genes: 883094_._3_._peg_._2285 or 883094_._3_._peg_._45

96. Mg2+-importing ATPase (rxn10571_c), EC 3.6.3.2, 7.2.2.m
   H2O [cytosol] + ATP [cytosol] + Mg [extracellular] => ADP [cytosol] + Phosphate [cytosol] + H+ [cytosol] + Mg [cytosol]

97. magnesium transport in/out via permease (no H+) (rxn05616_c), EC 1.A.35.-.-
   Mg [cytosol] <=> Mg [extracellular]
   Genes: 883094_._3_._peg_._1852